Path2Models BMID000000142560: Glycerolipid metabolism
Organism: Bifidobacterium animalis subsp. lactis B420
2 reactions and 3 genes.
The model assigns no subsystems; reactions are grouped by the KEGG pathway of their KEGG reaction, so a group may be only a fragment of its pathway. Arrows are two-way because the pipeline did not curate directions.

- a 1,2-diacylglycerol-3-phosphate + CoA <-> 1-acyl-sn-glycerol 3-phosphate + acyl-CoA in the intracellular. acyl-CoA:1-acyl-sn-glycerol-3-phosphate 2-O-acyltransferase (EC 2.3.1.51), encoded by W7Y_1108.
- 3-[alpha-D-galactosyl-(1->6)-beta-D-galactosyl]-1,2-diacyl-sn-glycerol + H2O <-> D-galactopyranose + 1,2-diacyl-3-beta-D-galactosyl-sn-glycerol in the intracellular. Digalactosyl-diacylglycerol galactohydrolase (EC 3.2.1.22), encoded by W7Y_1532 or W7Y_1594.

Genes: W7Y_1108, W7Y_1532, W7Y_1594